One subsystem of AGORA2 Streptococcus anginosus SK52, a genome-scale metabolic model of Streptococcus anginosus SK52, version 2.01: 12 reactions and 17 genes.

- D-Erythrose 4-phosphate + Water + Phosphoenolpyruvate => 2-Dehydro-3-deoxy-D-arabino-heptonate 7-phosphate + hydrogenphosphate in the cytosol. 3-deoxy-D-arabino-heptulosonate 7-phosphate synthetase (EC 4.1.2.15), encoded by unknown gene and B6C93_RS06935 and unknown gene.
- 2-Dehydro-3-deoxy-D-arabino-heptonate 7-phosphate => 3-Dehydroquinate + hydrogenphosphate in the cytosol. 3-dehydroquinate synthase (EC 4.2.3.4), encoded by B6C93_RS04630 or aroB [WP_003030967.1].
- 3-Dehydroquinate => 3-Dehydroshikimate + Water in the cytosol. 3-dehydroquinate dehydratase, irreversible (EC 4.2.1.10), encoded by B6C93_RS04640 or EL079_RS03610 [WP_003030627.1].
- 3-Dehydroshikimate + proton + Nicotinamide adenine dinucleotide phosphate - reduced <=> Nicotinamide adenine dinucleotide phosphate + Shikimate in the cytosol. shikimate dehydrogenase (EC 1.1.1.25), encoded by B6C93_RS04635 or EL079_RS01395 [WP_018543550.1].
- ATP + Shikimate => ADP + proton + Shikimate 5-phosphate in the cytosol. shikimate kinase (EC 2.7.1.71), encoded by 1000570.3.370_1.peg.
- Phosphoenolpyruvate + Shikimate 5-phosphate <=> 5-O-(1-Carboxyvinyl)-3-phosphoshikimate + hydrogenphosphate in the cytosol. 3-phosphoshikimate 1-carboxyvinyltransferase (EC 2.5.1.19), encoded by 1000570.3.371.peg.
- 5-O-(1-Carboxyvinyl)-3-phosphoshikimate => chorismate + hydrogenphosphate in the cytosol. chorismate synthase (EC 4.2.3.5), encoded by 1000570.3.377_9.peg.
- chorismate => Prephenate in the cytosol. chorismate mutase (EC 5.4.99.5), encoded by 1000570.3.1271_10.peg.
- L-Arogenate + Oxaloacetate <=> L-aspartate + Prephenate in the cytosol. L-arogenate:2-oxoglutarate aminotransferase (EC 2.6.1.57), encoded by 1000570.3.1112_18.peg or 1000570.3.1207_21.peg or 1000570.3.1400_21.peg.
- proton + Prephenate => Carbon dioxide + Water + keto-phenylpyruvate in the cytosol. prephenate dehydratase (EC 4.2.1.51), encoded by 1000570.3.787_13.peg.
- 2-Oxoglutarate + L-phenylalanine <=> L-glutamate + keto-phenylpyruvate in the cytosol. Phenylalanine Transaminase (EC 2.6.1.1, 2.6.1.42, 2.6.1.5, 2.6.1.57, 2.6.1.58, 2.6.1.9), encoded by 1000570.3.1112_18.peg or 1000570.3.1207_21.peg or 1000570.3.1400_21.peg.
- proton + L-phenylalanine => Carbon dioxide + 2-phenylethanamine in the cytosol. L-Phenylalanine Carboxy-Lyase (EC 4.1.1.28, 4.1.1.53), encoded by ppc [WP_003032479.1] or B6C93_RS04705.

Subsystem: Phenylalanine metabolism